One subsystem of output_pathwaytools_HS (PaulineGHG/aucomana), a genome-scale metabolic model of an organism or community that the file does not name: 3 reactions and 3 genes.

- 4-amino-2-methyl-5-(phosphooxymethyl)pyrimidine + ATP -> 4-amino-2-methyl-5-(diphosphooxymethyl)pyrimidine + ADP in the cytosol. phosphomethylpyrimidine kinase, encoded by CP000802_1_2229.
- 4-methyl-5-(2-phosphooxyethyl)thiazole + 4-amino-2-methyl-5-(diphosphooxymethyl)pyrimidine + H+ -> thiamine phosphate + diphosphate in the cytosol. thiamine-phosphate pyrophosphorylase, encoded by CP000802_1_4228.
- ATP + 5-(2-hydroxyethyl)-4-methylthiazole -> H+ + ADP + 4-methyl-5-(2-phosphooxyethyl)thiazole in the cytosol. hydroxyethylthiazole kinase, encoded by CP000802_1_2230.

Subsystem: thiamine salvage IV (yeast)